Metabolic pathways - Thiospirochaeta perfilievii (part 2 of 5)
KEGG pathway sper01100
Organism: Thiospirochaeta perfilievii (Prokaryotes > Bacteria > Spirochaetota > Thiospirochaeta)
Genes are placed on KEGG's reference pathway by orthology. The organism may not use every step.

UDP-ManNAc3NAcA biosynthesis, UDP-GlcNAc => UDP-ManNAc3NAcA (module M01035, complete in this genome):
4. UDP-2-acetamido-3-amino-2,3-dideoxy-alpha-D-glucuronate <=> UDP-2,3-diacetamido-2,3-dideoxy-alpha-D-glucuronate. Acetyl-CoA + UDP-2-acetamido-3-amino-2,3-dideoxy-alpha-D-glucuronate <=> CoA + UDP-2,3-diacetamido-2,3-dideoxy-alpha-D-glucuronate (R10100, EC 2.3.1.201). Catalysed by UDP-2-acetamido-3-amino-2,3-dideoxy-glucuronate N-acetyltransferase: EW093_13220, EW093_13505.
5. UDP-2,3-diacetamido-2,3-dideoxy-alpha-D-glucuronate <=> UDP-2,3-diacetamido-2,3-dideoxy-alpha-D-mannuronate (R09600, EC 5.1.3.23). Catalysed by UDP-GlcNAc3NAcA epimerase: EW093_13210, EW093_13440.

Adenine ribonucleotide biosynthesis, IMP => ADP,ATP (module M00049, complete in this genome):
1. IMP <=> N6-(1,2-Dicarboxyethyl)-AMP. GTP + IMP + L-Aspartate <=> GDP + Orthophosphate + N6-(1,2-Dicarboxyethyl)-AMP (R01135, EC 6.3.4.4). Catalysed by adenylosuccinate synthase: purA (EW093_16280).
2. N6-(1,2-Dicarboxyethyl)-AMP <=> AMP. N6-(1,2-Dicarboxyethyl)-AMP <=> Fumarate + AMP (R01083, EC 4.3.2.2). Catalysed by adenylosuccinate lyase: EW093_16340.
3. AMP <=> ADP. ATP + AMP <=> 2 ADP (R00127, EC 2.7.4.3). Catalysed by adenylate kinase: EW093_13795.
4. ADP <=> ATP. ATP + NDP <=> ADP + Nucleoside triphosphate (R00331, EC 2.7.4.6). Catalysed by nucleoside-diphosphate kinase: EW093_15660.

Coenzyme A biosynthesis, pantothenate => CoA (module M00120, complete in this genome):
1. Pantothenate <=> D-4'-Phosphopantothenate. ATP + Pantothenate <=> ADP + D-4'-Phosphopantothenate (R03018, EC 2.7.1.33). Catalysed by type III pantothenate kinase: EW093_07350.
2. D-4'-Phosphopantothenate <=> (R)-4'-Phosphopantothenoyl-L-cysteine. CTP + D-4'-Phosphopantothenate + L-Cysteine <=> CMP + Diphosphate + (R)-4'-Phosphopantothenoyl-L-cysteine (R04231, EC 6.3.2.5). Catalysed by phosphopantothenate---cysteine ligase (CTP): EW093_07345.
3. (R)-4'-Phosphopantothenoyl-L-cysteine <=> Pantetheine 4'-phosphate. (R)-4'-Phosphopantothenoyl-L-cysteine <=> Pantetheine 4'-phosphate + CO2 (R03269, EC 4.1.1.36). Catalysed by phosphopantothenoylcysteine decarboxylase: EW093_07340.
4. Pantetheine 4'-phosphate <=> Dephospho-CoA. ATP + Pantetheine 4'-phosphate <=> Diphosphate + Dephospho-CoA (R03035, EC 2.7.7.3). Catalysed by pantetheine-phosphate adenylyltransferase: EW093_14570.
5. Dephospho-CoA <=> CoA. ATP + Dephospho-CoA <=> ADP + CoA (R00130, EC 2.7.1.24). Catalysed by dephospho-CoA kinase: coaE (EW093_13610).

Glycine cleavage system (module M00621, complete in this genome):
1. Glycine + Lipoylprotein <=> [Protein]-S8-aminomethyldihydrolipoyllysine + CO2 (R03425, EC 1.4.4.2). Catalysed by glycine cleavage system P protein (glycine dehydrogenase) subunit 1: EW093_01930; glycine cleavage system P protein (glycine dehydrogenase) subunit 2: EW093_01925.
2. [Protein]-S8-aminomethyldihydrolipoyllysine + Tetrahydrofolate <=> Dihydrolipoylprotein + 5,10-Methylenetetrahydrofolate + Ammonia (R04125, EC 2.1.2.10). Catalysed by glycine cleavage system T protein (aminomethyltransferase): EW093_01940.
3. Dihydrolipoylprotein <=> Lipoylprotein. Dihydrolipoylprotein + NAD+ <=> Lipoylprotein + NADH + H+ (R03815, EC 1.8.1.4). Catalysed by dihydrolipoyl dehydrogenase: lpdA (EW093_01910).
4. From the substrate of step 2: Glycine + Tetrahydrofolate <=> Ammonia + 5,10-Methylenetetrahydrofolate. Glycine + Tetrahydrofolate + NAD+ <=> 5,10-Methylenetetrahydrofolate + Ammonia + CO2 + NADH + H+ (R01221, EC 1.4.1.27). Catalysed by glycine cleavage system P protein (glycine dehydrogenase) subunit 1: EW093_01930; glycine cleavage system P protein (glycine dehydrogenase) subunit 2: EW093_01925; dihydrolipoyl dehydrogenase: lpdA; glycine cleavage system T protein (aminomethyltransferase): EW093_01940; glycine cleavage system H protein: gcvH (EW093_01935).

Galactose degradation, Leloir pathway, galactose => alpha-D-glucose-1P (module M00632, complete in this genome):
1. D-Galactose <=> alpha-D-Galactose (R10619, EC 5.1.3.3). Catalysed by aldose 1-epimerase: EW093_02860, EW093_12805.
2. alpha-D-Galactose <=> alpha-D-Galactose 1-phosphate. ATP + alpha-D-Galactose <=> ADP + alpha-D-Galactose 1-phosphate (R01092, EC 2.7.1.6). Catalysed by galactokinase: EW093_02385.
3. alpha-D-Galactose 1-phosphate + UDP-glucose <=> UDP-alpha-D-galactose + D-Glucose 1-phosphate. UDP-glucose + alpha-D-Galactose 1-phosphate <=> D-Glucose 1-phosphate + UDP-alpha-D-galactose (R00955, EC 2.7.7.12). Catalysed by UDPglucose--hexose-1-phosphate uridylyltransferase: EW093_12390.
4. UDP-alpha-D-galactose <=> UDP-glucose. UDP-glucose <=> UDP-alpha-D-galactose (R00291, EC 5.1.3.2). Catalysed by UDP-glucose 4-epimerase: galE (EW093_09255), galE (EW093_12385).

Leucine biosynthesis, 2-oxoisovalerate => 2-oxoisocaproate (module M00432, complete in this genome):
1. 3-Methyl-2-oxobutanoic acid + Acetyl-CoA <=> alpha-Isopropylmalate. alpha-Isopropylmalate + CoA <=> Acetyl-CoA + 3-Methyl-2-oxobutanoic acid + H2O (R01213, EC 2.3.3.13). Catalysed by 2-isopropylmalate synthase: leuA (EW093_02580), EW093_16415.
2. alpha-Isopropylmalate => (2R,3S)-3-Isopropylmalate. alpha-Isopropylmalate <=> 2-Isopropylmaleate + H2O (R03968, EC 4.2.1.33). Catalysed by 3-isopropylmalate/(R)-2-methylmalate dehydratase large subunit: EW093_15205; 3-isopropylmalate/(R)-2-methylmalate dehydratase small subunit: EW093_15200. Then: (2R,3S)-3-Isopropylmalate <=> 2-Isopropylmaleate + H2O (R04001, EC 4.2.1.33). Catalysed by 3-isopropylmalate/(R)-2-methylmalate dehydratase large subunit: EW093_15205; 3-isopropylmalate/(R)-2-methylmalate dehydratase small subunit: EW093_15200.
3. (2R,3S)-3-Isopropylmalate <=> 4-Methyl-2-oxopentanoate. (2R,3S)-3-Isopropylmalate + NAD+ <=> (2S)-2-Isopropyl-3-oxosuccinate + NADH + H+ (R04426, EC 1.1.1.85). Catalysed by 3-isopropylmalate dehydrogenase: leuB (EW093_02575). Then: 4-Methyl-2-oxopentanoate + CO2 <=> (2S)-2-Isopropyl-3-oxosuccinate (R01652). Non-enzymatic.

Pyruvate oxidation, pyruvate => acetyl-CoA (module M00307, complete in this genome):
1. Pyruvate + Thiamin diphosphate => 2-(alpha-Hydroxyethyl)thiamine diphosphate. Pyruvate + Thiamin diphosphate <=> 2-(alpha-Hydroxyethyl)thiamine diphosphate + CO2 (R00014, EC 2.2.1.6). Catalysed by acetolactate synthase I/II/III large subunit: ilvB; acetolactate synthase I/III small subunit: ilvN.
2. 2-(alpha-Hydroxyethyl)thiamine diphosphate + Enzyme N6-(lipoyl)lysine => [Dihydrolipoyllysine-residue acetyltransferase] S-acetyldihydrolipoyllysine + Thiamin diphosphate. Reaction R03270. No gene is listed for this step.
3. [Dihydrolipoyllysine-residue acetyltransferase] S-acetyldihydrolipoyllysine => Acetyl-CoA + Enzyme N6-(dihydrolipoyl)lysine. Reaction R02569. No gene is listed for this step.
* Alternative to steps 1-3: Pyruvate <=> Acetyl-CoA. Pyruvate + CoA + NAD+ <=> Acetyl-CoA + CO2 + NADH + H+ (R00209, EC 1.2.1.104). Catalysed by dihydrolipoyl dehydrogenase: lpdA. Alternatively: 2 Reduced ferredoxin + Acetyl-CoA + CO2 + 2 H+ <=> 2 Oxidized ferredoxin + Pyruvate + CoA (R01196, EC 1.2.7.1, 1.2.7.11). Catalysed by 2-oxoglutarate/2-oxoacid ferredoxin oxidoreductase subunit alpha: vorB (EW093_14365); 2-oxoglutarate/2-oxoacid ferredoxin oxidoreductase subunit beta: EW093_14370; pyruvate-ferredoxin/flavodoxin oxidoreductase: nifJ (EW093_05770). Alternatively: Pyruvate + CoA + Oxidized flavodoxin <=> Acetyl-CoA + CO2 + Reduced flavodoxin (R10866, EC 1.2.8.1). Catalysed by pyruvate-ferredoxin/flavodoxin oxidoreductase: nifJ.
4. Enzyme N6-(dihydrolipoyl)lysine <=> Enzyme N6-(lipoyl)lysine. Enzyme N6-(dihydrolipoyl)lysine + NAD+ <=> Enzyme N6-(lipoyl)lysine + NADH + H+ (R07618, EC 1.8.1.4). Catalysed by dihydrolipoyl dehydrogenase: lpdA.

dTDP-L-Rha biosynthesis, Glc-1P => dTDP-L-Rha (module M00793, complete in this genome):
1. D-Glucose 1-phosphate <=> dTDP-glucose. dTTP + D-Glucose 1-phosphate <=> Diphosphate + dTDP-glucose (R02328, EC 2.7.7.24). Catalysed by glucose-1-phosphate thymidylyltransferase: rfbA (EW093_13180).
2. dTDP-glucose <=> dTDP-4-oxo-6-deoxy-D-glucose. dTDP-glucose <=> dTDP-4-oxo-6-deoxy-D-glucose + H2O (R06513, EC 4.2.1.46). Catalysed by dTDP-glucose 4,6-dehydratase: EW093_13195.
3. dTDP-4-oxo-6-deoxy-D-glucose <=> dTDP-4-dehydro-beta-L-rhamnose (R06514, EC 5.1.3.13). Catalysed by dTDP-4-dehydrorhamnose 3,5-epimerase: rfbC (EW093_13185).
4. dTDP-4-dehydro-beta-L-rhamnose <=> dTDP-L-rhamnose. dTDP-L-rhamnose + NADP+ <=> dTDP-4-dehydro-beta-L-rhamnose + NADPH + H+ (R02777, EC 1.1.1.133). Catalysed by dTDP-4-dehydrorhamnose reductase: rfbD (EW093_13190).

Lipoic acid biosynthesis, plants and bacteria, octanoyl-ACP => dihydrolipoyl-E2/H (module M00881, complete in this genome):
1. Octanoyl-[acp] <=> [Lipoyl-carrier protein E2]-N6-octanoyl-L-lysine. Octanoyl-[acp] + Lipoyl-carrier protein E2 <=> [Lipoyl-carrier protein E2]-N6-octanoyl-L-lysine + Acyl-carrier protein (R12427, EC 2.3.1.181). Catalysed by lipoyl(octanoyl) transferase: lipB (EW093_01920).
2. [Lipoyl-carrier protein E2]-N6-octanoyl-L-lysine <=> Enzyme N6-(dihydrolipoyl)lysine. [Lipoyl-carrier protein E2]-N6-octanoyl-L-lysine + [Fe-S] cluster scaffold protein carrying a [4Fe-4S]2+ cluster + 2 S-Adenosyl-L-methionine + 2 Reduced [2Fe-2S] ferredoxin + 8 H+ <=> Enzyme N6-(dihydrolipoyl)lysine + [Fe-S] cluster scaffold protein + 2 Hydrogen sulfide + 4 Fe2+ + 2 L-Methionine + 2 5'-Deoxyadenosine + 2 Oxidized [2Fe-2S] ferredoxin (R12423, EC 2.8.1.8). Catalysed by lipoyl synthase: lipA (EW093_01915).
3. From the substrate of step 1: Octanoyl-[acp] <=> [Glycine cleavage system H]-N6-octanoyl-L-lysine. Octanoyl-[acp] + Glycine cleavage system H <=> [Glycine cleavage system H]-N6-octanoyl-L-lysine + Acyl-carrier protein (R12428, EC 2.3.1.181). Catalysed by lipoyl(octanoyl) transferase: lipB.
4. [Glycine cleavage system H]-N6-octanoyl-L-lysine <=> Dihydrolipoylprotein. [Glycine cleavage system H]-N6-octanoyl-L-lysine + [Fe-S] cluster scaffold protein carrying a [4Fe-4S]2+ cluster + 2 S-Adenosyl-L-methionine + 2 Reduced [2Fe-2S] ferredoxin + 8 H+ <=> Dihydrolipoylprotein + [Fe-S] cluster scaffold protein + 2 Hydrogen sulfide + 4 Fe2+ + 2 L-Methionine + 2 5'-Deoxyadenosine + 2 Oxidized [2Fe-2S] ferredoxin (R12424, EC 2.8.1.8). Catalysed by lipoyl synthase: lipA.

UDP-L-FucNAc biosynthesis, UDP-GlcNAc => UDP-L-FucNAc (module M00923, complete in this genome):
1. UDP-N-acetyl-alpha-D-glucosamine <=> UDP-2-acetamido-2,6-dideoxy-beta-L-arabino-hexos-4-ulose. UDP-N-acetyl-alpha-D-glucosamine <=> UDP-2-acetamido-2,6-dideoxy-beta-L-arabino-hexos-4-ulose + H2O (R09697, EC 4.2.1.115). Catalysed by UDP-N-acetylglucosamine 4,6-dehydratase: EW093_13160.
2. UDP-2-acetamido-2,6-dideoxy-beta-L-arabino-hexos-4-ulose <=> UDP-2-acetamido-2,6-dideoxy-beta-L-lyxo-4-hexulose (R12553, EC 1.1.1.367). Catalysed by UDP-2-acetamido-2,6-beta-L-arabino-hexul-4-ose reductase: EW093_13165.
3. UDP-2-acetamido-2,6-dideoxy-beta-L-lyxo-4-hexulose <=> UDP-2-acetamido-2,6-dideoxy-beta-L-talose. UDP-2-acetamido-2,6-dideoxy-beta-L-lyxo-4-hexulose + NADPH + H+ <=> UDP-2-acetamido-2,6-dideoxy-beta-L-talose + NADP+ (R12552, EC 1.1.1.367). Catalysed by UDP-2-acetamido-2,6-beta-L-arabino-hexul-4-ose reductase: EW093_13165.
4. UDP-2-acetamido-2,6-dideoxy-beta-L-talose <=> UDP-N-acetyl-beta-L-fucosamine (R10676, EC 5.1.3.28). Catalysed by UDP-N-acetyl-L-fucosamine synthase: EW093_13170.

Proline biosynthesis, glutamate => proline (module M00015, complete in this genome):
1. L-Glutamate <=> L-Glutamyl 5-phosphate. ATP + L-Glutamate <=> ADP + L-Glutamyl 5-phosphate (R00239, EC 2.7.2.11). Catalysed by glutamate 5-kinase: proB (EW093_12550).
2. L-Glutamyl 5-phosphate <=> L-Glutamate 5-semialdehyde. L-Glutamate 5-semialdehyde + Orthophosphate + NADP+ <=> L-Glutamyl 5-phosphate + NADPH + H+ (R03313, EC 1.2.1.41). Catalysed by glutamate-5-semialdehyde dehydrogenase: EW093_12545.
3. L-Glutamate 5-semialdehyde <=> (S)-1-Pyrroline-5-carboxylate. L-Glutamate 5-semialdehyde <=> (S)-1-Pyrroline-5-carboxylate + H2O (R03314). Non-enzymatic.
4. (S)-1-Pyrroline-5-carboxylate <=> L-Proline. L-Proline + NADP+ <=> (S)-1-Pyrroline-5-carboxylate + NADPH + H+ (R01251, EC 1.5.1.2). Catalysed by pyrroline-5-carboxylate reductase: proC (EW093_12540).

Arginine biosynthesis, ornithine => arginine (module M00844, complete in this genome):
1. Carbamoyl phosphate + L-Ornithine <=> L-Citrulline. Carbamoyl phosphate + L-Ornithine <=> Orthophosphate + L-Citrulline (R01398, EC 2.1.3.3). Catalysed by ornithine carbamoyltransferase: argF (EW093_04940).
2. L-Citrulline + L-Aspartate <=> N-(L-Arginino)succinate. ATP + L-Citrulline + L-Aspartate <=> AMP + Diphosphate + N-(L-Arginino)succinate (R01954, EC 6.3.4.5). Catalysed by argininosuccinate synthase: EW093_05945.
3. N-(L-Arginino)succinate <=> L-Arginine + Fumarate. N-(L-Arginino)succinate <=> Fumarate + L-Arginine (R01086, EC 4.3.2.1). Catalysed by argininosuccinate lyase: argH (EW093_10600).

Cysteine biosynthesis, serine => cysteine (module M00021, complete in this genome):
1. L-Serine <=> O-Acetyl-L-serine. L-Serine + Acetyl-CoA <=> O-Acetyl-L-serine + CoA (R00586, EC 2.3.1.30). Catalysed by serine O-acetyltransferase: EW093_13625.
2. O-Acetyl-L-serine + Hydrogen sulfide <=> L-Cysteine. O-Acetyl-L-serine + Hydrogen sulfide <=> L-Cysteine + Acetate (R00897, EC 2.5.1.47). Catalysed by cysteine synthase: cysK (EW093_11185).

Phosphate acetyltransferase-acetate kinase pathway, acetyl-CoA => acetate (module M00579, complete in this genome):
1. Acetyl-CoA <=> Acetyl phosphate. Acetyl-CoA + Orthophosphate <=> CoA + Acetyl phosphate (R00230, EC 2.3.1.8). Catalysed by phosphate acetyltransferase: pta (EW093_13715).
2. Acetyl phosphate <=> Acetate. ATP + Acetate <=> ADP + Acetyl phosphate (R00315, EC 2.7.2.1). Catalysed by acetate kinase: EW093_12895.

CAM (Crassulacean acid metabolism), light (module M00169, complete in this genome):
1. (S)-Malate <=> Pyruvate + CO2. (S)-Malate + NADP+ <=> Pyruvate + CO2 + NADPH + H+ (R00216, EC 1.1.1.40). Catalysed by malate dehydrogenase (oxaloacetate-decarboxylating)(NADP+): EW093_13855.
2. Pyruvate <=> Phosphoenolpyruvate. ATP + Pyruvate + Orthophosphate <=> AMP + Phosphoenolpyruvate + Diphosphate (R00206, EC 2.7.9.1). Catalysed by pyruvate, orthophosphate dikinase: EW093_03625.

Glycogen degradation, glycogen => glucose-6P (module M00855, complete in this genome):
1. Starch <=> D-Glucose 1-phosphate. Starch + Orthophosphate <=> Amylose + D-Glucose 1-phosphate (R02111, EC 2.4.1.1). Catalysed by glycogen phosphorylase: EW093_12235; 4-alpha-glucanotransferase: EW093_09385; pullulanase: EW093_04430, EW093_04485; 4-alpha-glucanotransferase: EW093_03490.
2. D-Glucose 1-phosphate <=> D-Glucose 6-phosphate (R08639, EC 5.4.2.2). Catalysed by phosphoglucomutase: EW093_00405, EW093_12405.

Pentose phosphate pathway (Pentose phosphate cycle) (module M00004, partly present):
1. beta-D-Glucose 6-phosphate <=> D-Glucono-1,5-lactone 6-phosphate. Reaction R02736 (zwf), as in step 1 of module M00006. Alternatively: Reaction R10907 (zwf), as in step 1 of module M00006.
2. D-Glucono-1,5-lactone 6-phosphate <=> 6-Phospho-D-gluconate. Reaction R02035 (EW093_01830, EW093_12675), as in step 2 of module M00006.
3. 6-Phospho-D-gluconate <=> D-Ribulose 5-phosphate. Reaction R01528 (gnd), as in step 3 of module M00006. Alternatively: Reaction R10221 (gnd), as in step 3 of module M00006.
4. D-Ribulose 5-phosphate <=> D-Xylulose 5-phosphate (R01529, EC 5.1.3.1). Catalysed by ribulose-phosphate 3-epimerase: rpe (EW093_14210).
5. From the product of step 3: D-Ribulose 5-phosphate <=> D-Ribose 5-phosphate. D-Ribose 5-phosphate <=> D-Ribulose 5-phosphate (R01056, EC 5.3.1.6). Catalysed by ribose 5-phosphate isomerase B: EW093_00440.
6. D-Ribose 5-phosphate + D-Xylulose 5-phosphate <=> Sedoheptulose 7-phosphate + D-Glyceraldehyde 3-phosphate. Sedoheptulose 7-phosphate + D-Glyceraldehyde 3-phosphate <=> D-Ribose 5-phosphate + D-Xylulose 5-phosphate (R01641, EC 2.2.1.1). Catalysed by transketolase: EW093_06650, tkt (EW093_12875).
7. Sedoheptulose 7-phosphate + D-Glyceraldehyde 3-phosphate <=> D-Erythrose 4-phosphate + D-Fructose 6-phosphate. Reaction R08575. No gene is listed for this step.
8. D-Erythrose 4-phosphate + D-Xylulose 5-phosphate <=> D-Fructose 6-phosphate + D-Glyceraldehyde 3-phosphate. D-Fructose 6-phosphate + D-Glyceraldehyde 3-phosphate <=> D-Erythrose 4-phosphate + D-Xylulose 5-phosphate (R01067, EC 2.2.1.1). Catalysed by transketolase: EW093_06650, tkt.
9. D-Fructose 6-phosphate <=> alpha-D-Glucose 6-phosphate. Reaction R13199 (EW093_05960), as in step 2 of module M00001.
10. alpha-D-Glucose 6-phosphate <=> beta-D-Glucose 6-phosphate (R02739, EC 5.3.1.9). Catalysed by glucose-6-phosphate isomerase: EW093_05960.

Citrate cycle (TCA cycle, Krebs cycle) (module M00009, partly present):
1. Acetyl-CoA + Oxaloacetate <=> Citrate. Reaction R00351 (EW093_15580), as in step 1 of module M00010.
2. Citrate <=> Isocitrate. Reaction R01325 (EW093_07075), as in step 2 of module M00010. Then: Reaction R01900 (EW093_07075), as in step 2 of module M00010. Alternatively: Reaction R01324 (EW093_07075), as in step 2 of module M00010.
3. Isocitrate <=> 2-Oxoglutarate. Reaction R01899 (EW093_04240), as in step 3 of module M00010. Then: Reaction R00268 (EW093_04240), as in step 3 of module M00010. Alternatively: Reaction R00267 (EW093_04240), as in step 3 of module M00010.
4. 2-Oxoglutarate + Enzyme N6-(lipoyl)lysine => [Dihydrolipoyllysine-residue succinyltransferase] S-succinyldihydrolipoyllysine. Reaction R00621 then R03316 or R01700. No gene is listed for this step.
5. [Dihydrolipoyllysine-residue succinyltransferase] S-succinyldihydrolipoyllysine => Succinyl-CoA + Enzyme N6-(dihydrolipoyl)lysine. Reaction R02570. No gene is listed for this step.
6. Enzyme N6-(dihydrolipoyl)lysine <=> Enzyme N6-(lipoyl)lysine. Reaction R07618 (lpdA), as in step 4 of module M00307.
* Alternative to steps 4-5: 2-Oxoglutarate <=> Succinyl-CoA. 2 Reduced ferredoxin + Succinyl-CoA + CO2 + 2 H+ <=> 2 Oxidized ferredoxin + 2-Oxoglutarate + CoA (R01197, EC 1.2.7.11, 1.2.7.3). Catalysed by 2-oxoglutarate/2-oxoacid ferredoxin oxidoreductase subunit alpha: vorB; 2-oxoglutarate/2-oxoacid ferredoxin oxidoreductase subunit beta: EW093_14370; 2-oxoglutarate ferredoxin oxidoreductase subunit delta: EW093_14360; 2-oxoglutarate ferredoxin oxidoreductase subunit gamma: EW093_14375.
7. Succinyl-CoA <=> Succinate. Reaction R00405 or R00432 or R00727 or R10343. No gene is listed for this step.
8. Succinate <=> Fumarate. Reaction R02164. No gene is listed for this step.
9. Fumarate <=> (S)-Malate. (S)-Malate <=> Fumarate + H2O (R01082, EC 4.2.1.2). Catalysed by fumarate hydratase subunit beta: EW093_05150.
10. (S)-Malate <=> Oxaloacetate. Reaction R00342 or R00361. No gene is listed for this step.

Reductive pentose phosphate cycle (Calvin cycle) (module M00165, partly present):
1. CO2 + D-Ribulose 1,5-bisphosphate <=> 3-Phospho-D-glycerate. Reaction R00024. No gene is listed for this step.
2. 3-Phospho-D-glycerate <=> 3-Phospho-D-glyceroyl phosphate. Reaction R01512 (EW093_14475), as in step 7 of module M00001.
3. 3-Phospho-D-glyceroyl phosphate <=> D-Glyceraldehyde 3-phosphate. Reaction R01061 (EW093_14400), as in step 6 of module M00001.
4. D-Glyceraldehyde 3-phosphate <=> Glycerone phosphate. Reaction R01015 (EW093_14480), as in step 5 of module M00001.
5. D-Glyceraldehyde 3-phosphate + Glycerone phosphate <=> D-Fructose 1,6-bisphosphate. Reaction R01068 (fbaA), as in step 4 of module M00001.
6. D-Fructose 1,6-bisphosphate <=> D-Fructose 6-phosphate. D-Fructose 1,6-bisphosphate + H2O <=> D-Fructose 6-phosphate + Orthophosphate (R00762, EC 3.1.3.11). Catalysed by fructose-1,6-bisphosphatase III: EW093_05215.
7. D-Fructose 6-phosphate + D-Glyceraldehyde 3-phosphate <=> D-Erythrose 4-phosphate + D-Xylulose 5-phosphate. Reaction R01067 (EW093_06650, tkt), as in step 8 of module M00004.
8. D-Erythrose 4-phosphate + Glycerone phosphate <=> Sedoheptulose 1,7-bisphosphate. Sedoheptulose 1,7-bisphosphate <=> Glycerone phosphate + D-Erythrose 4-phosphate (R01829, EC 4.1.2.13). Catalysed by fructose-bisphosphate aldolase, class II: fbaA.
9. From the product of step 7: D-Erythrose 4-phosphate + D-Fructose 6-phosphate <=> Sedoheptulose 7-phosphate + D-Glyceraldehyde 3-phosphate. Reaction R08575. No gene is listed for this step.
10. From the product of step 8: Sedoheptulose 1,7-bisphosphate <=> Sedoheptulose 7-phosphate. Reaction R01845. No gene is listed for this step.
11. Sedoheptulose 7-phosphate + D-Glyceraldehyde 3-phosphate <=> D-Ribose 5-phosphate + D-Xylulose 5-phosphate. Reaction R01641 (EW093_06650, tkt), as in step 6 of module M00004.
12. D-Ribose 5-phosphate <=> D-Ribulose 5-phosphate. Reaction R01056 (EW093_00440), as in step 5 of module M00004.
13. From the product of step 11: D-Xylulose 5-phosphate <=> D-Ribulose 5-phosphate. Reaction R01529 (rpe), as in step 4 of module M00004.
14. D-Ribulose 5-phosphate <=> D-Ribulose 1,5-bisphosphate. Reaction R01523. No gene is listed for this step.

Lysine biosynthesis, succinyl-DAP pathway, aspartate => lysine (module M00016, partly present):
1. L-Aspartate <=> 4-Phospho-L-aspartate. Reaction R00480 (EW093_00375, EW093_04345, EW093_08645), as in step 1 of module M00017.
2. 4-Phospho-L-aspartate <=> L-Aspartate 4-semialdehyde. Reaction R02291 (asd), as in step 2 of module M00017.
3. L-Aspartate 4-semialdehyde <=> (2S,4S)-4-Hydroxy-2,3,4,5-tetrahydrodipicolinate. L-Aspartate 4-semialdehyde + Pyruvate <=> (2S,4S)-4-Hydroxy-2,3,4,5-tetrahydrodipicolinate + H2O (R10147, EC 4.3.3.7). Catalysed by 4-hydroxy-tetrahydrodipicolinate synthase: EW093_13705.
4. (2S,4S)-4-Hydroxy-2,3,4,5-tetrahydrodipicolinate <=> 2,3,4,5-Tetrahydrodipicolinate. 2,3,4,5-Tetrahydrodipicolinate + NAD+ + H2O <=> (2S,4S)-4-Hydroxy-2,3,4,5-tetrahydrodipicolinate + NADH + H+ (R04198, EC 1.17.1.8). Catalysed by 4-hydroxy-tetrahydrodipicolinate reductase: dapB (EW093_13710). Alternatively: 2,3,4,5-Tetrahydrodipicolinate + NADP+ + H2O <=> (2S,4S)-4-Hydroxy-2,3,4,5-tetrahydrodipicolinate + NADPH + H+ (R04199, EC 1.17.1.8). Catalysed by 4-hydroxy-tetrahydrodipicolinate reductase: dapB.
5. 2,3,4,5-Tetrahydrodipicolinate <=> N-Succinyl-2-L-amino-6-oxoheptanedioate. Succinyl-CoA + 2,3,4,5-Tetrahydrodipicolinate + H2O <=> CoA + N-Succinyl-2-L-amino-6-oxoheptanedioate (R04365, EC 2.3.1.117). Catalysed by 2,3,4,5-tetrahydropyridine-2,6-dicarboxylate N-succinyltransferase: EW093_11820.
6. N-Succinyl-2-L-amino-6-oxoheptanedioate <=> N-Succinyl-LL-2,6-diaminoheptanedioate. N-Succinyl-LL-2,6-diaminoheptanedioate + 2-Oxoglutarate <=> N-Succinyl-2-L-amino-6-oxoheptanedioate + L-Glutamate (R04475, EC 2.6.1.17). Catalysed by acetylornithine/N-succinyldiaminopimelate aminotransferase: EW093_05940.
7. N-Succinyl-LL-2,6-diaminoheptanedioate <=> LL-2,6-Diaminoheptanedioate. N-Succinyl-LL-2,6-diaminoheptanedioate + H2O <=> Succinate + LL-2,6-Diaminoheptanedioate (R02734, EC 3.5.1.18). Catalysed by succinyl-diaminopimelate desuccinylase: EW093_11835.
8. LL-2,6-Diaminoheptanedioate <=> meso-2,6-Diaminoheptanedioate. Reaction R02735. No gene is listed for this step.
9. meso-2,6-Diaminoheptanedioate <=> L-Lysine. meso-2,6-Diaminoheptanedioate <=> L-Lysine + CO2 (R00451, EC 4.1.1.20). Catalysed by diaminopimelate decarboxylase: lysA (EW093_11830).

Histidine biosynthesis, PRPP => histidine (module M00026, partly present):
1. 5-Phospho-alpha-D-ribose 1-diphosphate <=> 1-(5-Phospho-D-ribosyl)-ATP. 1-(5-Phospho-D-ribosyl)-ATP + Diphosphate <=> ATP + 5-Phospho-alpha-D-ribose 1-diphosphate (R01071, EC 2.4.2.17). Catalysed by ATP phosphoribosyltransferase: EW093_15815; ATP phosphoribosyltransferase regulatory subunit: EW093_15820.
2. 1-(5-Phospho-D-ribosyl)-ATP <=> Phosphoribosyl-AMP. 1-(5-Phospho-D-ribosyl)-ATP + H2O <=> Phosphoribosyl-AMP + Diphosphate (R04035, EC 3.6.1.31). Catalysed by phosphoribosyl-AMP cyclohydrolase / phosphoribosyl-ATP pyrophosphohydrolase: hisE (EW093_07965).
3. Phosphoribosyl-AMP <=> 5-(5-Phospho-D-ribosylaminoformimino)-1-(5-phosphoribosyl)-imidazole-4-carboxamide. Phosphoribosyl-AMP + H2O <=> 5-(5-Phospho-D-ribosylaminoformimino)-1-(5-phosphoribosyl)-imidazole-4-carboxamide (R04037, EC 3.5.4.19). Catalysed by phosphoribosyl-AMP cyclohydrolase: hisI (EW093_15925); phosphoribosyl-AMP cyclohydrolase / phosphoribosyl-ATP pyrophosphohydrolase: hisE.
4. 5-(5-Phospho-D-ribosylaminoformimino)-1-(5-phosphoribosyl)-imidazole-4-carboxamide <=> N-(5'-Phospho-D-1'-ribulosylformimino)-5-amino-1-(5''-phospho-D-ribosyl)-4-imidazolecarboxamide (R04640, EC 5.3.1.16). Catalysed by phosphoribosylformimino-5-aminoimidazole carboxamide ribotide isomerase: hisA (EW093_08095).
5. N-(5'-Phospho-D-1'-ribulosylformimino)-5-amino-1-(5''-phospho-D-ribosyl)-4-imidazolecarboxamide <=> D-erythro-1-(Imidazol-4-yl)glycerol 3-phosphate. N-(5'-Phospho-D-1'-ribulosylformimino)-5-amino-1-(5''-phospho-D-ribosyl)-4-imidazolecarboxamide + L-Glutamine <=> D-erythro-1-(Imidazol-4-yl)glycerol 3-phosphate + 1-(5'-Phosphoribosyl)-5-amino-4-imidazolecarboxamide + L-Glutamate (R04558, EC 4.3.2.10). Catalysed by imidazole glycerol-phosphate synthase subunit HisF: hisF (EW093_02565); imidazole glycerol-phosphate synthase subunit HisH: hisH (EW093_04595).
6. D-erythro-1-(Imidazol-4-yl)glycerol 3-phosphate <=> 3-(Imidazol-4-yl)-2-oxopropyl phosphate. D-erythro-1-(Imidazol-4-yl)glycerol 3-phosphate <=> 3-(Imidazol-4-yl)-2-oxopropyl phosphate + H2O (R03457, EC 4.2.1.19). Catalysed by imidazoleglycerol-phosphate dehydratase: hisB (EW093_15810).
7. 3-(Imidazol-4-yl)-2-oxopropyl phosphate <=> L-Histidinol phosphate. L-Histidinol phosphate + 2-Oxoglutarate <=> 3-(Imidazol-4-yl)-2-oxopropyl phosphate + L-Glutamate (R03243, EC 2.6.1.9). Catalysed by histidinol-phosphate aminotransferase: hisC (EW093_04670).
8. L-Histidinol phosphate <=> L-Histidinol. L-Histidinol phosphate + H2O <=> L-Histidinol + Orthophosphate (R03013, EC 3.1.3.15). Catalysed by histidinol-phosphatase (PHP family): EW093_12315.
9. L-Histidinol <=> L-Histidinal. Reaction R03012. No gene is listed for this step.
10. L-Histidinal <=> L-Histidine. Reaction R01163. No gene is listed for this step.

Riboflavin biosynthesis, plants and bacteria, GTP => riboflavin/FMN/FAD (module M00125, partly present):
1. GTP <=> 2,5-Diamino-6-(5-phospho-D-ribosylamino)pyrimidin-4(3H)-one. GTP + 4 H2O <=> Formate + 2,5-Diamino-6-(5-phospho-D-ribosylamino)pyrimidin-4(3H)-one + 2 Orthophosphate (R00425, EC 3.5.4.25). Catalysed by 3,4-dihydroxy 2-butanone 4-phosphate synthase / GTP cyclohydrolase II: ribB (EW093_07465).
2. 2,5-Diamino-6-(5-phospho-D-ribosylamino)pyrimidin-4(3H)-one <=> 5-Amino-6-(5'-phosphoribosylamino)uracil. 2,5-Diamino-6-(5-phospho-D-ribosylamino)pyrimidin-4(3H)-one + H2O <=> 5-Amino-6-(5'-phosphoribosylamino)uracil + Ammonia (R03459, EC 3.5.4.26). Catalysed by diaminohydroxyphosphoribosylaminopyrimidine deaminase / 5-amino-6-(5-phosphoribosylamino)uracil reductase: ribD (EW093_07475).
3. 5-Amino-6-(5'-phosphoribosylamino)uracil <=> 5-Amino-6-(5'-phospho-D-ribitylamino)uracil. 5-Amino-6-(5'-phospho-D-ribitylamino)uracil + NADP+ <=> 5-Amino-6-(5'-phosphoribosylamino)uracil + NADPH + H+ (R03458, EC 1.1.1.193). Catalysed by diaminohydroxyphosphoribosylaminopyrimidine deaminase / 5-amino-6-(5-phosphoribosylamino)uracil reductase: ribD.
4. 5-Amino-6-(5'-phospho-D-ribitylamino)uracil <=> 5-Amino-6-(1-D-ribitylamino)uracil. Reaction R07280. No gene is listed for this step.
5. New starting compound: D-Ribulose 5-phosphate <=> L-3,4-Dihydroxybutan-2-one 4-phosphate. D-Ribulose 5-phosphate <=> L-3,4-Dihydroxybutan-2-one 4-phosphate + Formate (R07281, EC 4.1.99.12). Catalysed by 3,4-dihydroxy 2-butanone 4-phosphate synthase / GTP cyclohydrolase II: ribB.
6. 5-Amino-6-(1-D-ribitylamino)uracil + L-3,4-Dihydroxybutan-2-one 4-phosphate <=> 6,7-Dimethyl-8-(D-ribityl)lumazine. 5-Amino-6-(1-D-ribitylamino)uracil + L-3,4-Dihydroxybutan-2-one 4-phosphate <=> 6,7-Dimethyl-8-(D-ribityl)lumazine + 2 H2O + Orthophosphate (R04457, EC 2.5.1.78). Catalysed by 6,7-dimethyl-8-ribityllumazine synthase: EW093_07460.
7. 6,7-Dimethyl-8-(D-ribityl)lumazine <=> Riboflavin. 2 6,7-Dimethyl-8-(D-ribityl)lumazine <=> Riboflavin + 5-Amino-6-(1-D-ribitylamino)uracil (R00066, EC 2.5.1.9). Catalysed by riboflavin synthase: EW093_07470.
8. Riboflavin <=> FMN. Reaction R00549. No gene is listed for this step.
9. FMN <=> FAD. Reaction R00161. No gene is listed for this step.

Thiamine biosynthesis, prokaryotes, AIR (+ DXP/tyrosine) => TMP/TPP (module M00127, partly present):
1. Sulfur-carrier protein <=> Adenylyl-[sulfur-carrier protein]. Sulfur-carrier protein + ATP <=> Adenylyl-[sulfur-carrier protein] + Diphosphate (R07459, EC 2.7.7.73). Catalysed by sulfur carrier protein ThiS adenylyltransferase: thiF (EW093_14530).
2. Adenylyl-[sulfur-carrier protein] <=> Thiocarboxy-[sulfur-carrier protein]. [Enzyme]-S-sulfanylcysteine + Adenylyl-[sulfur-carrier protein] + Reduced acceptor <=> AMP + Thiocarboxy-[sulfur-carrier protein] + [Enzyme]-cysteine + Acceptor (R07461, EC 2.8.1.4). Catalysed by tRNA uracil 4-sulfurtransferase: thiI (EW093_02560).
3. New starting compound: L-Tyrosine <=> Iminoglycine. L-Tyrosine + S-Adenosyl-L-methionine + Reduced acceptor <=> Iminoglycine + 4-Cresol + 5'-Deoxyadenosine + L-Methionine + Acceptor (R10246, EC 4.1.99.19). Catalysed by 2-iminoacetate synthase: hydG (EW093_10235), thiH (EW093_14535).
4. 1-Deoxy-D-xylulose 5-phosphate + Iminoglycine + Thiocarboxy-[sulfur-carrier protein] <=> 2-[(2R,5Z)-2-Carboxy-4-methylthiazol-5(2H)-ylidene]ethyl phosphate. 1-Deoxy-D-xylulose 5-phosphate + Iminoglycine + Thiocarboxy-[sulfur-carrier protein] <=> 2-[(2R,5Z)-2-Carboxy-4-methylthiazol-5(2H)-ylidene]ethyl phosphate + Sulfur-carrier protein + 2 H2O (R10247, EC 2.8.1.10). Catalysed by thiazole synthase: EW093_14540.
5. 2-[(2R,5Z)-2-Carboxy-4-methylthiazol-5(2H)-ylidene]ethyl phosphate <=> 2-(2-Carboxy-4-methylthiazol-5-yl)ethyl phosphate. Reaction R09977. No gene is listed for this step.
6. New starting compound: Aminoimidazole ribotide <=> 4-Amino-2-methyl-5-(phosphooxymethyl)pyrimidine. Aminoimidazole ribotide + S-Adenosyl-L-methionine <=> 4-Amino-2-methyl-5-(phosphooxymethyl)pyrimidine + 5'-Deoxyadenosine + L-Methionine + Formate + CO (R03472, EC 4.1.99.17). Catalysed by phosphomethylpyrimidine synthase: thiC (EW093_14520).
7. 4-Amino-2-methyl-5-(phosphooxymethyl)pyrimidine <=> 4-Amino-5-hydroxymethyl-2-methylpyrimidine diphosphate. Reaction R04509. No gene is listed for this step.
8. 4-Amino-5-hydroxymethyl-2-methylpyrimidine diphosphate + 2-(2-Carboxy-4-methylthiazol-5-yl)ethyl phosphate <=> Thiamin monophosphate. 4-Amino-5-hydroxymethyl-2-methylpyrimidine diphosphate + 2-(2-Carboxy-4-methylthiazol-5-yl)ethyl phosphate <=> Thiamin monophosphate + Diphosphate + CO2 (R10712, EC 2.5.1.3). Catalysed by thiamine-phosphate pyrophosphorylase: thiE (EW093_14525).
9. Thiamin monophosphate <=> Thiamin diphosphate. Reaction R00617. No gene is listed for this step.

De novo pyrimidine biosynthesis, glutamine (+ PRPP) => UMP (module M00051, partly present):
1. L-Glutamine <=> Carbamoyl phosphate. 2 ATP + L-Glutamine + HCO3- + H2O <=> 2 ADP + Orthophosphate + L-Glutamate + Carbamoyl phosphate (R00575, EC 6.3.5.5). Catalysed by carbamoyl-phosphate synthase large subunit: carB (EW093_00575); carbamoyl-phosphate synthase small subunit: carA (EW093_00580).
2. Carbamoyl phosphate <=> N-Carbamoyl-L-aspartate. Reaction R01397. No gene is listed for this step.
3. N-Carbamoyl-L-aspartate <=> (S)-Dihydroorotate. (S)-Dihydroorotate + H2O <=> N-Carbamoyl-L-aspartate (R01993, EC 3.5.2.3). Catalysed by dihydroorotase: EW093_09575.
4. (S)-Dihydroorotate <=> Orotate. (S)-Dihydroorotate + NAD+ <=> Orotate + H+ + NADH (R01869, EC 1.3.1.14). Catalysed by dihydroorotate dehydrogenase electron transfer subunit: EW093_02895; dihydroorotate dehydrogenase (NAD+) catalytic subunit: EW093_02900.
5. Orotate + 5-Phospho-alpha-D-ribose 1-diphosphate <=> Orotidine 5'-phosphate. Orotidine 5'-phosphate + Diphosphate <=> Orotate + 5-Phospho-alpha-D-ribose 1-diphosphate (R01870, EC 2.4.2.10). Catalysed by orotate phosphoribosyltransferase: EW093_16605.
6. Orotidine 5'-phosphate <=> UMP. Orotidine 5'-phosphate <=> UMP + CO2 (R00965, EC 4.1.1.23). Catalysed by orotidine-5'-phosphate decarboxylase: pyrF (EW093_03090).

Pantothenate biosynthesis, valine/L-aspartate => pantothenate (module M00119, partly present):
1. L-Valine <=> 3-Methyl-2-oxobutanoic acid. Reaction R01214 (EW093_10530, EW093_12175), as in step 5 of module M00019.
2. 3-Methyl-2-oxobutanoic acid <=> 2-Dehydropantoate. 5,10-Methylenetetrahydrofolate + 3-Methyl-2-oxobutanoic acid + H2O <=> Tetrahydrofolate + 2-Dehydropantoate (R01226, EC 2.1.2.11). Catalysed by 3-methyl-2-oxobutanoate hydroxymethyltransferase: panB (EW093_07330).
3. 2-Dehydropantoate <=> (R)-Pantoate. (R)-Pantoate + NADP+ <=> 2-Dehydropantoate + NADPH + H+ (R02472, EC 1.1.1.169). Catalysed by 2-dehydropantoate 2-reductase: EW093_07325.
4. New starting compound: L-Aspartate <=> beta-Alanine. L-Aspartate <=> beta-Alanine + CO2 (R00489, EC 4.1.1.11). Catalysed by tyrosine decarboxylase / aspartate 1-decarboxylase: mfnA (EW093_04660), mfnA (EW093_08085).
